Flavonoid, isoflavonoid, and polyphenol metabolism in Klebsiella pneumoniae subsp pneumoniae KPNIH8
Subsystem of AGORA2 Klebsiella pneumoniae subsp pneumoniae KPNIH8, a genome-scale metabolic model of Klebsiella pneumoniae subsp pneumoniae KPNIH8, version 2.01. It holds 26 reactions and 25 genes.
Reactions are grouped by the subsystem they have in other AGORA2 strains.

- S-Adenosyl-L-methionine + zymosterol ⇌ S-Adenosyl-L-homocysteine + Fecosterol + H+ in the cytoplasm. S-Adenosyl-L-methionine:zymosterol C-methyltransferase, encoded by KPNIH8_RS17360 or WP_002915933.1.
- S-Adenosyl-L-methionine + Cycloartenol ⇌ 24-Methylenecycloartanol + S-Adenosyl-L-homocysteine + H+ in the cytoplasm. S-Adenosyl-L-methionine: Cycloartenol Methyltransferase, encoded by KPNIH8_RS17360 or WP_002915933.1.
- Protein N6,N6-dimethyl-L-lysine + S-Adenosyl-L-methionine ⇌ Protein N6,N6,N6-trimethyl-L-lysine + S-Adenosyl-L-homocysteine in the cytoplasm. S-Adenosyl-L-methionine:cytochrome-c-L-lysine N6-methyltransferase, encoded by KPNIH8_RS27095.
- S-Adenosyl-L-methionine + Calmodulin L-lysine ⇌ S-Adenosyl-L-homocysteine + Calmodulin N6-methyl-L-lysine + H+ in the cytoplasm. S-Adenosyl-L-methionine:calmodulin-L-lysine N6-methyltransferase, encoded by KPNIH8_RS27095.
- 16-Methoxy-2,3-dihydro-3-hydroxytabersonine + S-Adenosyl-L-methionine ⇌ S-Adenosyl-L-homocysteine + Deacetoxyvindoline + H+ in the cytoplasm. S-adenosyl-L-methionine:16-methoxy-2,3-dihydro-3-hydroxytabersonine N-methyltransferase, encoded by KPNIH8_RS08450 or WP_002888841.1.
- S-Adenosyl-L-methionine + Apigenin ⇌ Acacetin + S-Adenosyl-L-homocysteine + H+ in the cytoplasm. S-Adenosyl-L-methionine:5,7,4-trihydroxyflavone 4-O-methyltransferase, encoded by WP_002907788.1 or KPNIH8_RS22330.
- 2,7-Dihydroxy-4-methoxyisoflavanone ⇌ Formononetin + H2O in the cytoplasm. 2,7-dihydroxy-4-methoxyisoflavanone hydro-lyase, encoded by WP_002894164.1.
- Caffeoyl-CoA + Pelargonidin 3,5-di-beta-D-glucoside ⇌ CoA + H+ + Pelargonidin 3-glucoside 5-caffeoylglucoside in the cytoplasm. hydroxycinnamoyl-CoA:anthocyanidin 3,5-diglucoside 5-O-glucoside-6-O-hydroxycinnamoyltransferase, encoded by KPNIH8_RS10295.
- Caffeoyl-CoA + Delphinidin 3,5-diglucoside ⇌ CoA + Delphinidin 3-glucoside 5-caffoyl-glucoside + H+ in the cytoplasm. hydroxycinnamoyl-CoA:anthocyanidin 3,5-diglucoside 5-O-glucoside-6-O-hydroxycinnamoyltransferase, encoded by KPNIH8_RS10295.
- 4-coumaroyl-CoA(4-) + Pelargonidin 3,5-di-beta-D-glucoside ⇌ Pelargonidin 3-O-beta-D-glucoside 5-O-(6-coumaroyl-beta-D-glucoside) + CoA in the cytoplasm. hydroxycinnamoyl-CoA:anthocyanidin 3,5-diglucoside 5-O-glucoside-6-O-hydroxycinnamoyltransferase, encoded by KPNIH8_RS10295.
- 4-coumaroyl-CoA(4-) + Delphinidin 3,5-diglucoside ⇌ Delphinidin 3-O-beta-D-glucoside 5-O-(6-coumaroyl-beta-D-glucoside) + CoA in the cytoplasm. hydroxycinnamoyl-CoA:anthocyanidin 3,5-diglucoside 5-O-glucoside-6-O-hydroxycinnamoyltransferase, encoded by KPNIH8_RS10295.
- Caffeoyl-CoA + Cyanin ⇌ Cyanidin 3-glucoside 5-caffeoylglucoside + CoA + H+ in the cytoplasm. hydroxycinnamoyl-CoA:anthocyanidin 3,5-diglucoside 5-O-glucoside-6-O-hydroxycinnamoyltransferase, encoded by KPNIH8_RS10295.
- 4-coumaroyl-CoA(4-) + Cyanin ⇌ Cyanidin 3-O-beta-D-glucoside 5-O-(6-coumaroyl-beta-D-glucoside) + CoA in the cytoplasm. hydroxycinnamoyl-CoA:anthocyanidin 3,5-diglucoside 5-O-glucoside-6-O-hydroxycinnamoyltransferase, encoded by KPNIH8_RS10295.
- 2-Hydroxy-2,3-dihydrogenistein ⇌ Genistein + H2O in the cytoplasm. 2-hydroxy-2,3-dihydrogenistein hydro-lyase (genistein-forming), encoded by WP_002894164.1.
- anthranilate + Malonyl-CoA ⇌ CoA + N-Malonylanthranilate in the cytoplasm. Malonyl-CoA:anthranilate N-malonyltransferase, encoded by KPNIH8_RS08255 or WP_002889295.1.
- 4-Methylcatechol + O2 ⇌ 3-Methyl-cis,cis-muconate + 2 H+ in the cytoplasm. 4-Methylcatechol:oxygen 1,2-oxidoreductase(decyclizing), encoded by KPNIH8_RS22965 or WP_002906469.1.
- NAD+ + (R)-Mandelate ⇌ Benzoylformate + H+ + NADH in the cytoplasm. (R)-mandelate:NAD+ 2-oxidoreductase, encoded by WP_002905425.1 or WP_002920570.1 or WP_002913227.1 or KPNIH8_RS09140 or KPNIH8_RS16655.
- O2 + Quercetin ⇌ 2-Protocatechoylphloroglucinolcarboxylate + carbon monoxide in the cytoplasm. quercetin:oxygen 2,3-oxidoreductase (decyclizing), encoded by WP_002898931.1 or WP_002920779.1.
- H2O + NAD+ + (R)-(+)-Citronellal ⇌ Citronellate + 2 H+ + NADH in the cytoplasm. (R)-(+)-Citronellal:NAD+ Oxidoreductase, encoded by WP_002913227.1 or WP_002920570.1 or WP_002905425.1 or KPNIH8_RS16655 or KPNIH8_RS09140.
- H2O + NAD+ + (S)-3,7-Dimethyloct-6-enal ⇌ Citronellate + 2 H+ + NADH in the cytoplasm. (S)-(-)-Citronellal:NAD+ Oxidoreductase, encoded by WP_002905425.1 or WP_002920570.1 or WP_002913227.1 or KPNIH8_RS09140 or KPNIH8_RS16655.
- trans-Cinnamate + UDPglucose ⇌ trans-Cinnamoyl beta-D-glucoside + UDP in the cytoplasm. UDPglucose:trans-cinnamate beta-D-glucosyltransferase, encoded by WP_002883321.1.
- 2,7,4-Trihydroxyisoflavanone ⇌ Daidzein + H2O in the cytoplasm. 2,7,4-trihydroxyisoflavanone hydro-lyase (daidzein-forming), encoded by WP_002894164.1.
- NADP+ + Thiomorpholine 3-carboxylate ⇌ 3,4-Dehydrothiomorpholine-3-carboxylate + H+ + NADPH in the cytoplasm. thiomorpholine-3-carboxylate:NADP+ 5,6-oxidoreductase, encoded by WP_002898812.1 or KPNIH8_RS13985.
- NAD+ + Thiomorpholine 3-carboxylate ⇌ 3,4-Dehydrothiomorpholine-3-carboxylate + H+ + NADH in the cytoplasm. thiomorpholine-3-carboxylate:NAD+ 5,6-oxidoreductase, encoded by WP_002898812.1 or KPNIH8_RS13985.
- Violaxanthin ⇌ Neoxanthin in the cytoplasm. violaxanthin-neoxanthin isomerase (epoxide-opening), encoded by KPNIH8_RS25205 or KPNIH8_RS19780.
- 9-cis-Neoxanthin ⇌ 9-cis-Violaxanthin in the cytoplasm. violaxanthin-neoxanthin isomerase (epoxide-opening), encoded by KPNIH8_RS19780 or KPNIH8_RS25205.

Genes: KPNIH8_RS17360, WP_002915933.1, KPNIH8_RS27095, WP_002894164.1, KPNIH8_RS10295, KPNIH8_RS08255, WP_002889295.1, KPNIH8_RS22965, WP_002906469.1, KPNIH8_RS08450, WP_002888841.1, WP_002905425.1, WP_002920570.1, WP_002913227.1, KPNIH8_RS09140, KPNIH8_RS16655, WP_002898931.1, WP_002920779.1, WP_002907788.1, KPNIH8_RS22330, WP_002883321.1, WP_002898812.1, KPNIH8_RS13985, KPNIH8_RS25205, KPNIH8_RS19780